Skeletal Muscle ['T1(81398)'] (ACabbia/tissueModels-distance): Fatty acid activation
Organism: an organism or community that the file does not name
28 reactions and 8 genes.
The model file names no subsystems; reactions are grouped by the subsystem or pathway that their identifiers have in BiGG, VMH, KEGG or MetaCyc, so a group may be only a fragment of its pathway.

1. fatty-acid--CoA ligase
   ATP(4-) + coenzyme A(4-) + pentadecanoic acid <=> AMP(2-) + diphosphate(3-) + pentadecanoyl Coenzyme A  (cytoplasm)
   Genes: HGNC:3571 or HGNC:3569 or HGNC:3570 or HGNC:3570 or HGNC:16496 or HGNC:16496

2. fatty-acid--CoA ligase
   ATP(4-) + coenzyme A(4-) + margarate <=> AMP(2-) + heptadecanoyl coa + diphosphate(3-)  (cytoplasm)
   Genes: HGNC:3571 or HGNC:3569 or HGNC:3570 or HGNC:3570 or HGNC:16496 or HGNC:16496

3. fatty-acid--CoA ligase
   ATP(4-) + coenzyme A(4-) + trans-vaccenate <=> AMP(2-) + (11E)-octadecenoyl-CoA(4-) + diphosphate(3-)  (cytoplasm)
   Genes: HGNC:3569

4. fatty-acid--CoA ligase
   ATP(4-) + coenzyme A(4-) + elaidate <=> AMP(2-) + trans-2-octadecenoyl-CoA + diphosphate(3-)  (cytoplasm)
   Genes: HGNC:3569

5. fatty-acid--CoA ligase, EC 6.2.1.3
   ATP(4-) + coenzyme A(4-) + linoleate <=> AMP(2-) + linoleoyl-CoA + diphosphate(3-)  (cytoplasm)
   Genes: HGNC:24174 or HGNC:3569 or HGNC:3570 or HGNC:3571

6. fatty-acid--CoA ligase
   ATP(4-) + coenzyme A(4-) + linoelaidic acid (all trans C18:2) <=> AMP(2-) + linoelaidyl coenzyme A + diphosphate(3-)  (cytoplasm)
   Genes: HGNC:3569

7. fatty-acid--CoA ligase
   ATP(4-) + coenzyme A(4-) + gamma-linolenate <=> AMP(2-) + gamma-linolenoyl-CoA(4-) + diphosphate(3-)  (cytoplasm)
   Genes: HGNC:16496 or HGNC:16526 or HGNC:24174 or HGNC:3569 or HGNC:3570 or HGNC:3571

8. fatty-acid--CoA ligase, EC 6.2.1.3
   ATP(4-) + coenzyme A(4-) + alpha-linolenate <=> AMP(2-) + alpha-linolenoyl-CoA + diphosphate(3-)  (cytoplasm)
   Genes: HGNC:3569

9. fatty-acid--CoA ligase
   ATP(4-) + coenzyme A(4-) + all-cis-octadeca-6,9,12,15-tetraenoic acid <=> AMP(2-) + diphosphate(3-) + (6Z,9Z,12Z,15Z)-octadecatetraenoyl-CoA(4-)  (cytoplasm)
   Genes: HGNC:3569

10. fatty-acid--CoA ligase
   ATP(4-) + coenzyme A(4-) + all-cis-icosa-8,11,14-trienoate <=> AMP(2-) + all-cis-icosa-8,11,14-trienoyl-CoA + diphosphate(3-)  (cytoplasm)
   Genes: HGNC:3569

11. fatty-acid--CoA ligase
   ATP(4-) + coenzyme A(4-) + icosatetraenoic acid <=> AMP(2-) + (8Z,11Z,14Z,17Z)-icosatetraenoyl-CoA(4-) + diphosphate(3-)  (cytoplasm)
   Genes: HGNC:3569

12. fatty-acid--CoA ligase
   ATP(4-) + coenzyme A(4-) + all-cis-5,8,11,14,17-icosapentaenoate <=> AMP(2-) + diphosphate(3-) + (5Z,8Z,11Z,14Z,17Z)-icosapentaenoyl-CoA(4-)  (cytoplasm)
   Genes: HGNC:3569 or HGNC:16496

13. fatty-acid--CoA ligase, EC 6.2.1.24
   ATP(4-) + coenzyme A(4-) + phytanate <=> AMP(2-) + phytanoyl-CoA(4-) + diphosphate(3-)  (cytoplasm)
   Genes: HGNC:10996

14. fatty-acid--CoA ligase
   all-cis-docosa-7,10,13,16-tetraenoic acid + ATP(4-) + coenzyme A(4-) <=> (7Z,10Z,13Z,16Z)-docosatetraenoyl-CoA(4-) + AMP(2-) + diphosphate(3-)  (cytoplasm)
   Genes: HGNC:3569

15. fatty-acid--CoA ligase
   ATP(4-) + coenzyme A(4-) + (4Z,7Z,10Z,13Z,16Z)-docosa-4,7,10,13,16-pentaenoic acid <=> AMP(2-) + docosa-4,7,10,13,16-pentaenoyl coenzyme A + diphosphate(3-)  (cytoplasm)
   Genes: HGNC:3569

16. fatty-acid--CoA ligase
   ATP(4-) + (7Z,10Z,13Z,16Z,19Z)-docosapentaenoic acid + coenzyme A(4-) <=> AMP(2-) + (7Z,10Z,13Z,16Z,19Z)-docosapentaenoyl-CoA(4-) + diphosphate(3-)  (cytoplasm)
   Genes: HGNC:3569

17. fatty-acid--CoA ligase
   ATP(4-) + coenzyme A(4-) + tetracosatetraenoic acid n-6 <=> AMP(2-) + diphosphate(3-) + tetracosatetraenoyl coenzyme A  (cytoplasm)
   Genes: HGNC:3569

18. fatty-acid--CoA ligase
   ATP(4-) + coenzyme A(4-) + tetracosapentaenoic acid, n-6 <=> AMP(2-) + diphosphate(3-) + (6Z,9Z,12Z,15Z,18Z)-tetracosapentaenoyl-CoA(4-)  (cytoplasm)
   Genes: HGNC:3569 or HGNC:16496

19. fatty-acid--CoA ligase
   ATP(4-) + coenzyme A(4-) + (6Z,9Z,12Z,15Z,18Z)-tetracosapentaenoate <=> AMP(2-) + diphosphate(3-) + (6Z,9Z,12Z,15Z,18Z)-tetracosapentaenoyl-CoA  (cytoplasm)
   Genes: HGNC:3569

20. fatty-acid--CoA ligase
   ATP(4-) + coenzyme A(4-) + (6Z,9Z,12Z,15Z,18Z,21Z)-tetracosahexaenoate <=> AMP(2-) + diphosphate(3-) + (6Z,9Z,12Z,15Z,18Z,21Z)-tetracosahexaenoyl-CoA(4-)  (cytoplasm)
   Genes: HGNC:3569 or HGNC:16496

21. fatty-acid--CoA ligase (n-C26:0)
   ATP(4-) + coenzyme A(4-) + cerotate <=> AMP(2-) + hexacosanoyl-CoA(4-) + diphosphate(3-)  (cytoplasm)
   Genes: HGNC:3569

22. fatty-acid--CoA ligase (hexadecenoate)
   ATP(4-) + coenzyme A(4-) + palmitoleate => AMP(2-) + (E)-hexadec-2-enoyl-CoA(4-) + diphosphate(3-)  (cytoplasm)
   Genes: HGNC:24174 or HGNC:3569

23. fatty-acid--CoA ligase
   ATP(4-) + coenzyme A(4-) + pristanic acid => AMP(2-) + diphosphate(3-) + pristanoyl-CoA  (cytoplasm)
   Genes: HGNC:10996

24. fatty-acid--CoA ligase (arachidate, n-C20:0)
   arachidate + ATP(4-) + coenzyme A(4-) => AMP(2-) + icosanoyl-CoA + diphosphate(3-)  (cytoplasm)
   Genes: HGNC:3569

25. fatty-acid--CoA ligase, EC 6.2.1.15
   arachidonate + ATP(4-) + coenzyme A(4-) => AMP(2-) + arachidonoyl-CoA(4-) + diphosphate(3-)  (cytoplasm)
   Genes: HGNC:3570 or HGNC:3570 or HGNC:3569 or HGNC:3571 or HGNC:3571 or HGNC:16496 or HGNC:16496

26. fatty-acid--CoA ligase
   ATP(4-) + coenzyme A(4-) + lignocerate => AMP(2-) + diphosphate(3-) + tetracosanoyl-CoA(4-)  (cytoplasm)
   Genes: HGNC:3569

27. fatty-acid--CoA ligase
   ATP(4-) + coenzyme A(4-) + (15Z)-tetracosenoate => AMP(2-) + (15Z)-tetracosenoyl-CoA(4-) + diphosphate(3-)  (cytoplasm)
   Genes: HGNC:3569

28. fatty-acid--CoA ligase (butanoate, n-C4:0), mitochondrial, EC 6.2.1.2
   ATP(4-) + butyrate + coenzyme A(4-) => AMP(2-) + butyryl-CoA(4-) + diphosphate(3-)  (mitochondrion)
   Genes: HGNC:18049

Genes: HGNC:3571, HGNC:3569, HGNC:3570, HGNC:16496, HGNC:24174, HGNC:16526, HGNC:10996, HGNC:18049